A KEGG organism pathway
Organism: Polynucleobacter sp. HIN6 (Prokaryotes > Bacteria > Betaproteobacteria > Polynucleobacter)
The steps and any description are KEGG's general ones. This genome's genes are matched to them by orthology.
Only part of this genome's gene assignments is listed here.

Reactions
(2S,4S)-4-Hydroxy-2,3,4,5-tetrahydrodipicolinate => 2,3,4,5-Tetrahydrodipicolinate. 2,3,4,5-Tetrahydrodipicolinate + NAD+ + H2O <=> (2S,4S)-4-Hydroxy-2,3,4,5-tetrahydrodipicolinate + NADH + H+ (R04198, EC 1.17.1.8). Catalysed by 4-hydroxy-tetrahydrodipicolinate reductase: dapB (PHIN6_02210).
(2S,4S)-4-Hydroxy-2,3,4,5-tetrahydrodipicolinate => 2,3,4,5-Tetrahydrodipicolinate. 2,3,4,5-Tetrahydrodipicolinate + NADP+ + H2O <=> (2S,4S)-4-Hydroxy-2,3,4,5-tetrahydrodipicolinate + NADPH + H+ (R04199, EC 1.17.1.8). Catalysed by 4-hydroxy-tetrahydrodipicolinate reductase: dapB.
2,3,4,5-Tetrahydrodipicolinate => N-Succinyl-2-L-amino-6-oxoheptanedioate. Succinyl-CoA + 2,3,4,5-Tetrahydrodipicolinate + H2O <=> CoA + N-Succinyl-2-L-amino-6-oxoheptanedioate (R04365, EC 2.3.1.117). Catalysed by 2,3,4,5-tetrahydropyridine-2,6-dicarboxylate N-succinyltransferase: dapD (PHIN6_05300).

This pathway is Lysine biosynthesis - Polynucleobacter sp. HIN6.
KEGG pathway polh00300
Class: Metabolism > Amino acid metabolism
